AGORA2 Bacteroides sp 3 2 5: Alanine and aspartate metabolism
Organism: Bacteroides sp 3 2 5
11 reactions and 20 genes.

1. D-alanine--D-alanine ligase (EC 6.3.2.4)
   2 D-alanine + ATP -> ADP + D-Alanyl-D-alanine + H+ + phosphate  (cytosol)
   Genes: 457392.3.peg.664

2. L-alanine dehydrogenase, EC 1.4.1.1
   L-alanine + H2O + NAD+ -> H+ + NADH + Ammonium + Pyruvate  (cytosol)
   Genes: 457392.3.218.peg

3. Alanine Racemase, EC 5.1.1.1
   L-alanine <-> D-alanine  (cytosol)
   Genes: 457392.3.297.peg

4. Argininosuccinate Lyase, EC 4.3.2.1
   N(omega)-(L-Arginino)succinate <-> L-arginine + Fumarate  (cytosol)
   Genes: 457392.3.4084_25.peg or 457392.3.643_26.peg

5. Argininosuccinate Synthase, EC 6.3.4.5
   L-aspartate + ATP + L-citrulline -> AMP + N(omega)-(L-Arginino)succinate + H+ + Diphosphate  (cytosol)
   Genes: 457392.3.634_23.peg

6. Asparagine Synthase (Glutamine-Hydrolysing), EC 6.3.5.4
   L-aspartate + ATP + L-glutamine + H2O -> AMP + L-asparagine + L-glutamate + H+ + Diphosphate  (cytosol)
   Genes: 457392.3.3972_11.peg

7. L-Asparagine Amidohydrolase / Cyanoamino Acid Metabolism / Nitrogen Metabolism Ec:3.5.1.1 Ec:3.5.1.38
   L-asparagine + H2O -> L-aspartate + Ammonium  (cytosol)
   Genes: 457392.3.3533_15.peg or 457392.3.3953_16.peg or 457392.3.563_16.peg

8. asparagine synthetase, EC 6.3.1.1
   L-aspartate + ATP + Ammonium -> AMP + L-asparagine + H+ + Diphosphate  (cytosol)
   Genes: 457392.3.3145.peg

9. L-aspartate 4-carboxy-lyase (L-alanine-forming), EC 4.1.1.12
   L-aspartate + H+ <-> L-alanine + CO2  (cytosol)
   Genes: 457392.3.175.peg

10. L-aspartase, EC 4.3.1.1
   L-aspartate -> Fumarate + Ammonium  (cytosol)
   Genes: 457392.3.peg.1743 or 457392.3.peg.3535 or 457392.3.peg.562 or 457392.3.peg.594

11. Aspartate Transaminase, EC 2.6.1.1
   2-Oxoglutarate + L-aspartate <-> L-glutamate + Oxaloacetate  (cytosol)
   Genes: 457392.3.2250.peg or 457392.3.3261.peg or 457392.3.3405.peg or 457392.3.574.peg

Genes: 457392.3.peg.664, 457392.3.218.peg, 457392.3.297.peg, 457392.3.4084_25.peg, 457392.3.643_26.peg, 457392.3.634_23.peg, 457392.3.3972_11.peg, 457392.3.3145.peg, 457392.3.175.peg, 457392.3.peg.1743, 457392.3.peg.3535, 457392.3.peg.562, 457392.3.peg.594, 457392.3.2250.peg, 457392.3.3261.peg, 457392.3.3405.peg, 457392.3.574.peg, 457392.3.3533_15.peg, 457392.3.3953_16.peg, 457392.3.563_16.peg